Lactococcus_lactis_subsp._lactis_Il1403_SEED_model (yw595/SEED): Glycolysis and Gluconeogenesis
Organism: Lactococcus lactis subsp. lactis Il1403
5 reactions and 7 genes.

- NAD + Phosphate + Glyceraldehyde3-phosphate <-> NADH + 1,3-Bisphospho-D-glycerate in the cytosol. D-Glyceraldehyde-3-phosphate:NAD+ oxidoreductase(phosphorylating) (EC 1.2.1.13), encoded by (peg.2301) or (peg.574).
- ATP + H+ + 3-Phosphoglycerate <-> ADP + 1,3-Bisphospho-D-glycerate in the cytosol. ATP:3-phospho-D-glycerate 1-phosphotransferase (EC 2.7.2.3), encoded by peg.253.
- 2-Phospho-D-glycerate <-> 3-Phosphoglycerate in the cytosol. 2-Phospho-D-glycerate 2,3-phosphomutase (EC 5.4.2.4), encoded by peg.344.
- 2-Phospho-D-glycerate <-> H2O + Phosphoenolpyruvate in the cytosol. 2-Phospho-D-glycerate hydro-lyase (EC 4.2.1.11), encoded by (peg.284) or (peg.659).
- H2O + D-fructose-1,6-bisphosphate -> Phosphate + H+ + D-fructose-6-phosphate in the cytosol. D-Fructose-1,6-bisphosphate 1-phosphohydrolase (EC 3.1.3.11), encoded by peg.265.

Genes: peg.2301, peg.574, peg.344, peg.284, peg.659, peg.253, peg.265